One subsystem of Lactobacillus plantarum strain dm (Tjmoutinho/Lactobacillus), a genome-scale metabolic model of Lactiplantibacillus plantarum: 46 reactions and 39 genes.
The model file names no subsystems; reactions are grouped by the subsystem or pathway that their identifiers have in BiGG, VMH, KEGG or MetaCyc, so a group may be only a fragment of its pathway.

- H2O + ATP → ADP + Phosphate + H+ in the cytosol. ATP phosphohydrolase (protein-secreting) (EC 3.6.1.15, 3.6.1.3, 3.6.1.5), encoded by 1590_._552_._peg_._1482 or 1590_._552_._peg_._1858.
- ATP + APS ⇌ ADP + 3-phosphoadenylylsulfate + H+ in the cytosol. ATP:adenylylsulfate 3'-phosphotransferase (EC 2.7.1.25), encoded by 1590_._552_._peg_._272.
- H2O + Guanosine 3',5'-bis(diphosphate) → PPi + GDP in the cytosol. guanosine-3',5'-bis(diphosphate) 3'-diphosphohydrolase (EC 3.1.7.2), encoded by 1590_._552_._peg_._786.
- ATP + AMP + H+ ⇌ 2 ADP in the cytosol. ATP:AMP phosphotransferase (EC 2.7.4.3), encoded by 1590_._552_._peg_._1347.
- GTP + trdrd → H2O + dGTP + trdox in the cytosol. 2'-Deoxyguanosine 5'-triphosphate:oxydized-thioredoxin 2'-oxidoreductase (EC 1.17.4.2), encoded by 1590_._552_._peg_._2910.
- ATP + dGDP ⇌ ADP + dGTP in the cytosol. ATP:dGDP phosphotransferase (EC 2.7.4.6), encoded by 1590_._552_._peg_._2030.
- ATP + Deoxyguanosine ⇌ ADP + H+ + dGMP in the cytosol. ATP:deoxyguanosine 5'-phosphotransferase (EC 2.7.1.113), encoded by ((1590_._552_._peg_._1381 or 1590_._552_._peg_._239) and (1590_._552_._peg_._1381 or 1590_._552_._peg_._239)) or (1590_._552_._peg_._1381 or 1590_._552_._peg_._239).
- ATP + H+ + dGMP ⇌ ADP + dGDP in the cytosol. ATP:(d)GMP phosphotransferase (EC 2.7.4.12, 2.7.4.8), encoded by 1590_._552_._peg_._452 or 1590_._552_._peg_._452.
- H2O + Adenosine ⇌ D-Ribose + Adenine in the cytosol. Adenosine ribohydrolase (EC 3.2.2.1, 3.2.2.7, 3.2.2.8), encoded by 1590_._552_._peg_._3211.
- H2O + Xanthosine ⇌ D-Ribose + XAN in the cytosol. Xanthosine ribohydrolase (EC 3.2.2.1, 3.2.2.8), encoded by 1590_._552_._peg_._3211.
- H2O + Inosine ⇌ D-Ribose + HYXN in the cytosol. Inosine ribohydrolase (EC 3.2.2.1, 3.2.2.2, 3.2.2.8), encoded by 1590_._552_._peg_._3211.
- H2O + Guanosine ⇌ D-Ribose + Guanine in the cytosol. Guanosine ribohydrolase (EC 3.2.2.1, 3.2.2.8), encoded by 1590_._552_._peg_._3211.
- PRPP + Guanine → PPi + H+ + GMP in the cytosol. GMP:diphosphate 5-phospho-alpha-D-ribosyltransferase (EC 2.4.2.22, 2.4.2.7, 2.4.2.8), encoded by 1590_._552_._peg_._1760.
- NADPH + 2 H+ + GMP → NADP + NH3 + IMP in the cytosol. inosine-5'-phosphate:NADP+ oxidoreductase (aminating) (EC 1.6.6.8, 1.7.1.7), encoded by 1590_._552_._peg_._2611.
- GTP + L-Aspartate + IMP → Phosphate + GDP + 2 H+ + Adenylosuccinate in the cytosol. IMP:L-aspartate ligase (GDP-forming) (EC 6.3.4.4), encoded by 1590_._552_._peg_._2612.
- Adenylosuccinate ⇌ AMP + Fumarate in the cytosol. N6-(1,2-dicarboxyethyl)AMP AMP-lyase (fumarate-forming) (EC 4.3.2.2), encoded by 1590_._552_._peg_._2613 or 1590_._552_._peg_._2613.
- SAICAR ⇌ H+ + Fumarate + AICAR in the cytosol. 1-(5'-Phosphoribosyl)-5-amino-4-(N-succinocarboxamide)-imidazole AMP-lyase (EC 4.3.2.2), encoded by 1590_._552_._peg_._2613 or 1590_._552_._peg_._2613.
- 10-Formyltetrahydrofolate + AICAR ⇌ Tetrahydrofolate + FAICAR in the cytosol. 10-Formyltetrahydrofolate:5'-phosphoribosyl-5-amino-4-imidazolecarboxamide formyltransferase (EC 2.1.2.3), encoded by 1590_._552_._peg_._3106 and 1590_._552_._peg_._3106.
- 10-Formyltetrahydrofolate + GAR ⇌ H+ + Tetrahydrofolate + N-Formyl-GAR in the cytosol. 10-Formyltetrahydrofolate:5'-phosphoribosylglycinamide formyltransferase (EC 2.1.2.2), encoded by 1590_._552_._peg_._3105 or 1590_._552_._peg_._3105.
- H2O + ATP + L-Glutamine + N-Formyl-GAR → ADP + Phosphate + L-Glutamate + H+ + 5'-Phosphoribosylformylglycinamidine in the cytosol. 5'-Phosphoribosylformylglycinamide:L-glutamine amido-ligase (ADP-forming) (EC 6.3.5.3), encoded by 1590_._552_._peg_._3100 and 1590_._552_._peg_._3101 and 1590_._552_._peg_._3102.
- ATP + 5'-Phosphoribosylformylglycinamidine ⇌ ADP + Phosphate + H+ + AIR in the cytosol. 2-(Formamido)-N1-(5-phosphoribosyl)acetamidine cyclo-ligase (ADP-forming) (EC 6.3.3.1), encoded by 1590_._552_._peg_._3104 or 1590_._552_._peg_._3104.
- H2O + IMP ⇌ FAICAR in the cytosol. IMP 1,2-hydrolase (decyclizing) (EC 2.1.2.3, 3.5.4.10), encoded by 1590_._552_._peg_._3106 and 1590_._552_._peg_._3106.
- H2O + NAD + IMP ⇌ NADH + H+ + XMP in the cytosol. IMP:NAD+ oxidoreductase (EC 1.1.1.205), encoded by 1590_._552_._peg_._2678.
- ATP + H+ + GMP ⇌ ADP + GDP in the cytosol. ATP:GMP phosphotransferase (EC 2.7.4.8), encoded by 1590_._552_._peg_._452 or 1590_._552_._peg_._452.
- PRPP + HYXN → PPi + H+ + IMP in the cytosol. IMP:diphosphate phospho-D-ribosyltransferase (EC 2.4.2.8), encoded by 1590_._552_._peg_._1760.
- PRPP + XAN → PPi + H+ + XMP in the cytosol. XMP:pyrophosphate phosphoribosyltransferase (EC 2.4.2.22, 2.4.2.8), encoded by 1590_._552_._peg_._1760 or 1590_._552_._peg_._1220.
- H2O + H+ + Adenine → NH3 + HYXN in the cytosol. Adenine aminohydrolase (EC 3.5.4.2), encoded by 1590_._552_._peg_._2559.
- PRPP + Adenine → PPi + AMP + H+ in the cytosol. AMP:diphosphate phospho-D-ribosyltransferase (EC 2.4.2.7, 2.4.2.8), encoded by 1590_._552_._peg_._204 or 1590_._552_._peg_._860.
- H2O + L-Glutamine + PRPP → PPi + L-Glutamate + H+ + 5-Phosphoribosylamine in the cytosol. 5-phosphoribosylamine:diphosphate phospho-alpha-D-ribosyltransferase (glutamate-amidating) (EC 2.4.2.14), encoded by 1590_._552_._peg_._3103 or 1590_._552_._peg_._489.
- ATP + Glycine + 5-Phosphoribosylamine → ADP + Phosphate + H+ + GAR in the cytosol. 5-Phospho-D-ribosylamine:glycine ligase (ADP-forming) (EC 6.3.4.13), encoded by 1590_._552_._peg_._3107.
- ATP + GDP ⇌ ADP + GTP in the cytosol. ATP:GDP phosphotransferase (EC 2.7.4.6), encoded by 1590_._552_._peg_._2030.
- ATP + L-Aspartate + 5'-Phosphoribosyl-4-carboxy-5-aminoimidazole → ADP + Phosphate + H+ + SAICAR in the cytosol. 1-(5-Phosphoribosyl)-5-amino-4-carboxyimidazole:L-aspartate ligase (ADP-forming) (EC 6.3.2.6), encoded by 1590_._552_._peg_._3099 or 1590_._552_._peg_._3104.
- ATP + IDP ⇌ ADP + ITP in the cytosol. ATP:IDP phosphotransferase (EC 2.7.4.6), encoded by 1590_._552_._peg_._2030.
- H2O + ADPribose → AMP + 2 H+ + ribose-5-phosphate in the cytosol. ADPribose ribophosphohydrolase (EC 3.6.1.-, 3.6.1.13, 3.6.1.21), encoded by 1590_._552_._peg_._946.
- ATP + Deoxyadenosine ⇌ ADP + H+ + dAMP in the cytosol. ATP:deoxyadenosine 5'-phosphotransferase (EC 2.7.1.76), encoded by (1590_._552_._peg_._1381 or 1590_._552_._peg_._239) and (1590_._552_._peg_._1381 or 1590_._552_._peg_._239).
- ATP + H+ + dAMP ⇌ ADP + dADP in the cytosol. ATP:dAMP phosphotransferase (EC 2.7.4.11, 2.7.4.3), encoded by 1590_._552_._peg_._1347.
- ATP + dADP ⇌ ADP + dATP in the cytosol. ATP:dADP phosphotransferase (EC 2.7.4.6), encoded by 1590_._552_._peg_._2030.
- ADP + trdrd → H2O + dADP + trdox in the cytosol. 2'-Deoxyadenosine 5'-diphosphate:oxidized-thioredoxin 2'-oxidoreductase (EC 1.17.4.1), encoded by 1590_._552_._peg_._1680 and 1590_._552_._peg_._1681 and 1590_._552_._peg_._3144.
- ATP + GTP ⇌ AMP + 2 H+ + Guanosine 5'-triphosphate,3'-diphosphate in the cytosol. ATP:GTP 3'-diphosphotransferase (EC 2.7.6.5), encoded by 1590_._552_._peg_._786 or (1590_._552_._peg_._1985 or 1590_._552_._peg_._983).
- H2O + 2',3'-Cyclic AMP → H+ + 3'-AMP in the cytosol. 2',3'-Cyclic AMP 3'-nucleotidohydrolase (EC 3.1.4.16), encoded by 1590_._552_._peg_._2517.
- H2O + 2',3'-Cyclic GMP → H+ + Gp in the cytosol. 2',3'-Cyclic GMP 3'-nucleotidohydrolase (EC 3.1.4.16), encoded by 1590_._552_._peg_._2517.
- ATP + Adenosine ⇌ ADP + AMP + H+ in the cytosol. ATP:adenosine 5'-phosphotransferase (EC 2.7.1.20, 2.7.1.74), encoded by 1590_._552_._peg_._360.
- GDP + trdrd → H2O + dGDP + trdox in the cytosol. 2'-Deoxyguanosine 5'-diphosphate:oxidized-thioredoxin 2'-oxidoreductase (EC 1.17.4.1), encoded by 1590_._552_._peg_._1680 and 1590_._552_._peg_._1681 and 1590_._552_._peg_._3144.
- H2O + 5-Hydroxyisourate → H+ + 5-Hydroxy-2-oxo-4-ureido-2,5-dihydro-1H-imidazole-5-carboxylate in the cytosol. 5-Hydroxyisourate amidohydrolase (EC 3.5.2.17), encoded by 1590_._552_._peg_._3119.
- 5-Hydroxy-2-oxo-4-ureido-2,5-dihydro-1H-imidazole-5-carboxylate → CO2 + (R)-Allantoin in the cytosol. rxn04457, no gene assigned.
- ATP + trdrd → H2O + dATP + trdox in the cytosol. 2'-Deoxyadenosine 5'-triphosphate:oxydized-thioredoxin 2'-oxidoreductase (EC 1.17.4.2), encoded by 1590_._552_._peg_._2910.

Subsystem: Purine metabolism